One subsystem of EMBL GEMs Arsenophonus endosymbiont str Hangzhou of Nilaparvata lugens, a genome-scale metabolic model of Arsenophonus endosymbiont str Hangzhou of Nilaparvata lugens: 22 reactions and 15 genes.
The model file names no subsystems; reactions are grouped by the subsystem or pathway that their identifiers have in BiGG, VMH, KEGG or MetaCyc, so a group may be only a fragment of its pathway.

- L-Aspartate + GTP + IMP => N6-(1,2-Dicarboxyethyl)-AMP + GDP + 2 H+ + Phosphate in the cytosol. Adenylosuccinate synthase (EC 6.3.4.4), encoded by WP_032114570.1.
- N6-(1,2-Dicarboxyethyl)-AMP <=> AMP + Fumarate in the cytosol. Adenylsuccinate lyase (EC 4.3.2.2), encoded by WP_032116461.1.
- (S)-2-[5-Amino-1-(5-phospho-D-ribosyl)imidazole-4-carboxamido]succinate <=> 5-Amino-1-(5-Phospho-D-ribosyl)imidazole-4-carboxamide + Fumarate in the cytosol. Adenylosuccinate lyase (EC 4.3.2.2), encoded by WP_032116461.1.
- 10-Formyltetrahydrofolate + 5-Amino-1-(5-Phospho-D-ribosyl)imidazole-4-carboxamide <=> 5-Formamido-1-(5-phospho-D-ribosyl)imidazole-4-carboxamide + 5,6,7,8-Tetrahydrofolate in the cytosol. Phosphoribosylaminoimidazolecarboxamide formyltransferase (EC 2.1.2.3), no gene assigned.
- H2O + IMP <=> 5-Formamido-1-(5-phospho-D-ribosyl)imidazole-4-carboxamide in the cytosol. IMP cyclohydrolase (EC 3.5.4.10), no gene assigned.
- 10-Formyltetrahydrofolate + N1-(5-Phospho-D-ribosyl)glycinamide <=> N2-Formyl-N1-(5-phospho-D-ribosyl)glycinamide + H+ + 5,6,7,8-Tetrahydrofolate in the cytosol. Phosphoribosylglycinamide formyltransferase (EC 2.1.2.2), encoded by WP_032114888.1.
- ATP + N2-Formyl-N1-(5-phospho-D-ribosyl)glycinamide + L-Glutamine + H2O => ADP + 2-(Formamido)-N1-(5-phospho-D-ribosyl)acetamidine + L-Glutamate + H+ + Phosphate in the cytosol. Phosphoribosylformylglycinamidine synthase (EC 6.3.5.3), no gene assigned.
- ATP + 2-(Formamido)-N1-(5-phospho-D-ribosyl)acetamidine => ADP + 5-amino-1-(5-phospho-D-ribosyl)imidazole + 2 H+ + Phosphate in the cytosol. Phosphoribosylaminoimidazole synthase (EC 6.3.3.1), encoded by WP_032115040.1.
- 5-amino-1-(5-phospho-D-ribosyl)imidazole + ATP + Bicarbonate => 5-phosphoribosyl-5-carboxyaminoimidazole + ADP + H+ + Phosphate in the cytosol. Phosphoribosylaminoimidazole carboxylase (EC 6.3.4.18), no gene assigned.
- 5-amino-1-(5-phospho-D-ribosyl)imidazole-4-carboxylate <=> 5-phosphoribosyl-5-carboxyaminoimidazole in the cytosol. Phosphoribosylaminoimidazole carboxylase (mutase rxn) (EC 5.4.99.18), encoded by WP_032115159.1.
- L-Aspartate + Carbamoyl phosphate => N-Carbamoyl-L-aspartate + H+ + Phosphate in the cytosol. Aspartate carbamoyltransferase (EC 2.1.3.2), encoded by WP_032114414.1 or (WP_032114413.1 and WP_032114414.1).
- (S)-Dihydroorotate + H2O <=> N-Carbamoyl-L-aspartate + H+ in the cytosol. Dihydroorotase (EC 3.5.2.3), no gene assigned.
- ATP + L-Glutamine + H2O + UTP => ADP + CTP + L-Glutamate + 2 H+ + Phosphate in the cytosol. CTP synthase (glutamine) (EC 6.3.4.2), encoded by WP_032116635.1.
- (S)-Dihydroorotate + Ubiquinone-8 => Orotate + Ubiquinol-8 in the cytosol. Dihydoorotic acid dehydrogenase (quinone8), encoded by WP_032116345.1.
- Orotidine 5'-phosphate + Diphosphate <=> Orotate + 5-Phospho-alpha-D-ribose 1-diphosphate in the cytosol. Orotate phosphoribosyltransferase (EC 2.4.2.10), encoded by WP_032115806.1.
- L-Glutamine + H2O + 5-Phospho-alpha-D-ribose 1-diphosphate => L-Glutamate + Diphosphate + 5-Phospho-beta-D-ribosylamine in the cytosol. Glutamine phosphoribosyldiphosphate amidotransferase (EC 2.4.2.14), encoded by WP_032114692.1.
- ATP + Glycine + 5-Phospho-beta-D-ribosylamine <=> ADP + N1-(5-Phospho-D-ribosyl)glycinamide + H+ + Phosphate in the cytosol. Phosphoribosylglycinamide synthase (EC 6.3.4.13), no gene assigned.
- (S)-Dihydroorotate + Menaquinone 8 => Menaquinol 8 + Orotate in the cytosol. Dihydroorotic acid (menaquinone-8), encoded by WP_032116345.1.
- H2O + IMP + NAD+ => H+ + NADH + Xanthosine 5'-phosphate in the cytosol. IMP dehydrogenase (EC 1.1.1.205), encoded by WP_032114912.1.
- ATP + L-Glutamine + H2O + Xanthosine 5'-phosphate => AMP + L-Glutamate + GMP + 2 H+ + Diphosphate in the cytosol. GMP synthase (EC 6.3.5.2), encoded by WP_032114913.1.
- H+ + Orotidine 5'-phosphate => CO2 + UMP in the cytosol. Orotidine-5'-phosphate decarboxylase (EC 4.1.1.23), encoded by WP_032115010.1.
- 5-amino-1-(5-phospho-D-ribosyl)imidazole-4-carboxylate + L-Aspartate + ATP => (S)-2-[5-Amino-1-(5-phospho-D-ribosyl)imidazole-4-carboxamido]succinate + ADP + H+ + Phosphate in the cytosol. Phosphoribosylaminoimidazolesuccinocarboxamide synthase (EC 6.3.2.6), encoded by WP_032114901.1.

Genes: WP_032116461.1, WP_032114570.1, WP_032115159.1, WP_032114414.1, WP_032114413.1, WP_032116635.1, WP_032116345.1, WP_032114888.1, WP_032114692.1, WP_032114913.1, WP_032114912.1, WP_032115010.1, WP_032115806.1, WP_032115040.1, WP_032114901.1

Subsystem: Purine and Pyrimidine Biosynthesis